One subsystem of SRR9206360.asm1 (Gibbons-Lab/2021_microbiome_course_data), a genome-scale metabolic model of an organism or community that the file does not name: 9 reactions and 8 genes.
The model file names no subsystems; reactions are grouped by the subsystem or pathway that their identifiers have in BiGG, VMH, KEGG or MetaCyc, so a group may be only a fragment of its pathway.

reaction | equation | compartment | EC | gene rule | PMID
Beta-glucosidase | Cellobiose + H2O <=> 2 D-Glucose | cytosol | 3.2.1.21, 3.2.1.74 | k141_50_222 or k141_69_50 | -
Maltose 6  phosphate glucosidase | H2O + Maltose 6'-phosphate <=> D-Glucose 6-phosphate + D-Glucose | cytosol | 3.2.1.122 | - | -
Beta-glucoside kinase | ATP + Cellobiose + H2O => ADP + D-Glucose 6-phosphate + D-Glucose + H+ | cytosol | - | k141_62_36 | -
Glycogen synthase  ADPGlc   4 units | 4 ADPglucose => 4 ADP + Glycogen 4 units linear glucan + 4 H+ | cytosol | - | - | -
1 4 alpha glucan branching enzyme  glyg4n   bglyg4n | Glycogen 4 units linear glucan => Branching glycogen 4 units | cytosol | - | - | -
Glycogen debranching enzyme  bglyg4n   glyg4n | Branching glycogen 4 units => Glycogen 4 units linear glucan | cytosol | - | k141_69_62 | -
Isoamylase | Branching glycogen 4 units + H2O => Maltotetraose | cytosol | - | k141_69_62 | -
Alpha glucosidase | H2O + Maltose => 2 D-Glucose | cytosol | 3.2.1.20 | k141_29_71 or k141_50_348 or k141_69_61 | -
PGMT_2 | Beta D Glucose 1 phosphate => D-Glucose 6-phosphate | cytosol | - | k141_83_279 | -

Genes: k141_50_222, k141_69_50, k141_62_36, k141_69_62, k141_29_71, k141_50_348, k141_69_61, k141_83_279

Subsystem: Starch and sucrose metabolism